N-glycan degradation in Lactobacillus paracasei CRF28
Subsystem of AGORA2 Lactobacillus paracasei CRF28, a genome-scale metabolic model of Lactobacillus paracasei CRF28, version 2.01. It holds 5 reactions and 5 genes.
Reactions are grouped by the subsystem they have in other AGORA2 strains.

1. CMP-N-acetylneuraminate:alpha-N-acetylneuraminyl-2,3-beta-D-galactoside alpha-2,8-N-acetylneuraminyltransferase
   CMP-N-acetyl-beta-neuraminate(2-) + alpha-N-acetylneuraminosyl-(2->3)-beta-D-galactosyl-(1->4)-beta-D-glucosylceramide(1-) ⇌ CMP + GD3 + proton  (cytoplasm)
   Genes: LCACRF28_RS06610

2. CMP-N-acetylneuraminate:alpha-N-acetylneuraminyl-2,3-beta-D-galactoside alpha-2,8-N-acetylneuraminyltransferase
   alpha-N-Acetylneuraminyl-2,3-beta-D-galactosyl-R + CMP-N-acetyl-beta-neuraminate(2-) ⇌ alpha-N-Acetylneuraminyl-2,8-alpha-N-acetylneuraminyl-2,3-beta-D- galactosyl-R + CMP + proton  (cytoplasm)
   Genes: LCACRF28_RS06610

3. Acylneuraminyl hydrolase
   N-acetylneuraminate + GT1b ⇌ GQ1 + Water  (cytoplasm)
   Genes: LCACRF28_RS11850 or LCACRF28_RS01590 or WP_003585745.1

4. Acylneuraminyl hydrolase
   N-acetylneuraminate + D-galactosyl-N-acylsphingosine + proton ⇌ N-Acetylneuraminyl-Galactosylceramide + Water  (cytoplasm)
   Genes: LCACRF28_RS11850 or LCACRF28_RS01590 or WP_003585745.1

5. D-Galactosyl-N-acetyl-D-galactosaminyl-(N-acetylneuraminyl)-D- galactosyl-D-glucosylceramide galactohydrolase
   ganglioside GM1 + Water ⇌ N-Acetyl-D-galactosaminyl-1,4-beta-N-acetylneuraminyl-2,3-alpha-D- galactosyl-1,4-beta-D-glucosylceramide + D-Galactose  (cytoplasm)
   Genes: LCACRF28_RS12530